One subsystem of Path2Models BMID000000142592, a genome-scale metabolic model of Leuconostoc carnosum (strain JB16): 5 reactions and 7 genes.
The model assigns no subsystems; reactions are grouped by the KEGG pathway of their KEGG reaction, so a group may be only a fragment of its pathway. Arrows are two-way because the pipeline did not curate directions.

1. R03898, EC 4.2.1.35
   H2O + citraconate(2-) ⇌ D-erythro-3-methylmalate(2-)  (intracellular)
   Genes: C270_01290 or C270_01295
   KEGG R03898

2. (2R,3S)-3-methylmalate:NAD+ oxidoreductase, EC 1.1.1.85, 1.1.1.n5
   NADH(2-) + CO(2) + 2-oxobutanoate ⇌ D-erythro-3-methylmalate(2-) + NAD(+)  (intracellular)
   Genes: C270_01285
   KEGG R00994

3. (R)-2-Methylmalate hydro-lyase, EC 4.2.1.35
   H2O + citraconate(2-) ⇌ D-citramalate(2-)  (intracellular)
   Genes: C270_01290 or C270_01295
   KEGG R03896

4. pyruvate:pyruvate acetaldehydetransferase (decarboxylating), EC 2.2.1.6, 4.1.3.18
   H(+) + 2 pyruvate ⇌ CO(2) + 2-acetyllactate  (intracellular)
   Genes: C270_01990 or C270_07125 or C270_07130
   KEGG R00006, R00226

5. 2-Acetolactate carboxy-lyase, EC 4.1.1.5
   H(+) + 2-acetyllactate ⇌ CO(2) + (R)-acetoin  (intracellular)
   Genes: C270_05745
   KEGG R02947, R02948

Subsystem: C5-Branched dibasic acid metabolism